Arginine and proline metabolism in Ethanoligenens harbinense YUAN-3
Subsystem of KBase model GCF_000178115.2, a genome-scale metabolic model of Ethanoligenens harbinense YUAN-3. It holds 17 reactions and 15 genes.
The model file names no subsystems; reactions are grouped by the subsystem or pathway that their identifiers have in BiGG, VMH, KEGG or MetaCyc, so a group may be only a fragment of its pathway.

1. N2-Acetyl-L-ornithine:2-oxoglutarate aminotransferase (rxn01637_c0), EC 2.6.1.11
   2-Oxoglutarate + N-Acetylornithine <=> L-Glutamate + 2-Acetamido-5-oxopentanoate  (cytosol)
   Genes: ETHHA_RS00740 and ETHHA_RS11350

2. ATP:L-glutamate 5-phosphotransferase (rxn00179_c0), EC 2.7.2.11
   ATP + L-Glutamate <=> ADP + L-Glutamyl 5-phosphate  (cytosol)
   Genes: ETHHA_RS00710

3. L-glutamate-5-semialdehyde:NADP+ 5-oxidoreductase (phosphorylating) (rxn02373_c0), EC 1.2.1.41
   NADPH + H+ + L-Glutamyl 5-phosphate => NADP + Phosphate + L-Glutamate5-semialdehyde  (cytosol)
   Genes: ETHHA_RS00705

4. L-glutamate 5-semialdehyde dehydratase (spontaneous) (rxn02374_c0)
   L-Glutamate5-semialdehyde => H2O + H+ + 1-Pyrroline-5-carboxylate  (cytosol)

5. L-Proline:NADP+ 5-oxidoreductase (rxn00931_c0), EC 1.5.1.2
   NADP + L-Proline <=> NADPH + 2 H+ + 1-Pyrroline-5-carboxylate  (cytosol)
   Genes: ETHHA_RS07155

6. L-Proline:NAD+ 5-oxidoreductase (rxn00929_c0), EC 1.5.1.2
   NAD + L-Proline <=> NADH + 2 H+ + 1-Pyrroline-5-carboxylate  (cytosol)
   Genes: ETHHA_RS07155

7. Acetyl-CoA:L-glutamate N-acetyltransferase (rxn00192_c0), EC 2.3.1.1
   Acetyl-CoA + L-Glutamate => CoA + H+ + N-Acetyl-L-glutamate  (cytosol)
   Genes: ETHHA_RS00755

8. N2-Acetyl-L-ornithine:L-glutamate N-acetyltransferase (rxn01636_c0), EC 2.3.1.35
   L-Glutamate + N-Acetylornithine <=> Ornithine + N-Acetyl-L-glutamate  (cytosol)
   Genes: ETHHA_RS00755

9. Carbamoyl-phosphate:L-ornithine carbamoyltransferase (rxn01019_c0), EC 2.1.3.3
   Ornithine + Carbamoylphosphate => Phosphate + H+ + Citrulline  (cytosol)
   Genes: ETHHA_RS00735

10. ATP:N-acetyl-L-glutamate 5-phosphotransferase (rxn01917_c0), EC 2.7.2.8
   ATP + N-Acetyl-L-glutamate <=> ADP + n-acetylglutamyl-phosphate  (cytosol)
   Genes: ETHHA_RS00750

11. N-acetyl-L-glutamate-5-semialdehyde:NADP+ 5-oxidoreductase (phosphrylating) (rxn02465_c0), EC 1.2.1.38
   NADPH + H+ + n-acetylglutamyl-phosphate => NADP + Phosphate + 2-Acetamido-5-oxopentanoate  (cytosol)
   Genes: ETHHA_RS00760

12. putrescine:2-oxoglutarate aminotransferase (rxn00856_c0), EC 2.6.1.29, 2.6.1.82
   2-Oxoglutarate + Putrescine <=> L-Glutamate + 4-Aminobutanal  (cytosol)
   Genes: ETHHA_RS03000

13. 4-Aminobutyraldehyde:NAD+ oxidoreductase (rxn01459_c0), EC 1.2.1.3
   H2O + NADP + 4-Aminobutanal => NADPH + 2 H+ + GABA  (cytosol)
   Genes: ETHHA_RS03180

14. 4-aminobutanal:NAD+ 1-oxidoreductase (rxn01851_c0), EC 1.2.1.-, 1.2.1.19, 1.2.1.3
   H2O + NAD + 4-Aminobutanal => NADH + 2 H+ + GABA  (cytosol)
   Genes: ETHHA_RS03180

15. L-arginine carboxy-lyase (agmatine-forming) (rxn00405_c0), EC 4.1.1.19
   L-Arginine + H+ => CO2 + Agmatine  (cytosol)
   Genes: ETHHA_RS03740

16. Agmatine amidinohydrolase (rxn00858_c0), EC 3.5.3.11
   H2O + Agmatine => Urea + Putrescine  (cytosol)
   Genes: ETHHA_RS08125

17. Urea-1-carboxylate amidohydrolase (rxn00002_c0), EC 3.5.1.54
   H2O + 3 H+ + Allophanate => 2 CO2 + 2 NH3  (cytosol)
   Genes: ETHHA_RS12145 and ETHHA_RS12095

Genes: ETHHA_RS00710, ETHHA_RS00755, ETHHA_RS00740, ETHHA_RS11350, ETHHA_RS03000, ETHHA_RS03740, ETHHA_RS00750, ETHHA_RS07155, ETHHA_RS08125, ETHHA_RS03180, ETHHA_RS00705, ETHHA_RS00760, ETHHA_RS12145, ETHHA_RS12095, ETHHA_RS00735